One subsystem of GCA_001314995.1 (dienerlab/2026_strain_course), a genome-scale metabolic model of an organism or community that the file does not name: 5 reactions and 5 genes.

- H2O + UDP-3-O-(beta-hydroxymyristoyl)-N-acetylglucosamine <=> Acetate + UDP-3-O-(beta-hydroxymyristoyl)-D-glucosamine in the cytosol. UDP-3-O-[(3R)-3-hydroxymyristoyl]-N-acetylglucosamine amidohydrolase (EC 3.5.1.108), encoded by CP012938_1_4413.
- UDP-3-O-(beta-hydroxymyristoyl)-D-glucosamine + HMA => H+ + UDP-2,3-bis(3-hydroxytetradecanoyl)glucosamine + ACP in the cytosol. (3R)-3-hydroxymyristoyl-[acyl-carrier protein]:UDP-3-O-[(3R)-3-hydroxymyristoyl]-alpha-D-glucosamine N-acetyltransferase (EC 2.3.1.191), encoded by CP012938_1_4414.
- H2O + UDP-2,3-bis(3-hydroxytetradecanoyl)glucosamine => 2 H+ + UMP + Lipid X in the cytosol. UDP-2,3-bis[(3R)-3-hydroxymyristoyl]-alpha-D-glucosamine 2,3-bis[(3R)-3-hydroxymyristoyl]-beta-D-glucosaminyl 1-phosphate phosphohydrolase (EC 3.6.1.54), encoded by CP012938_1_3739.
- UDP-2,3-bis(3-hydroxytetradecanoyl)glucosamine + Lipid X <=> UDP + Lipid A disaccharide in the cytosol. UDP-2,3-bis(3-hydroxytetradecanoyl)glucosamine:2,3-bis-(3-hydroxytetradecanoyl)-alpha-D-glucosaminyl-1-phosphate 2,3-bis(3-hydroxytetradecanoyl)-glucosaminyltransferase (EC 2.4.1.182), encoded by CP012938_1_4214.
- ATP + Lipid A disaccharide => H+ + ADP + Lipid IV(A) in the cytosol. ATP:2,3,2',3'-tetrakis(3-hydroxytetradecanoyl)-D-glucosaminyl-beta-D-1,6-glucosaminyl-alpha-phosphate 4-O'-phosphotransferase (EC 2.7.1.130), encoded by CP012938_1_2406.

Genes: CP012938_1_3739, CP012938_1_4413, CP012938_1_4214, CP012938_1_2406, CP012938_1_4414

Subsystem: lipid IVA biosynthesis (2,3-diamino-2,3-dideoxy-D-glucopyranose-containing)